AGORA2 Ruminococcus bicirculans ERR2230101, a genome-scale metabolic model of Ruminococcus bicirculans ERR2230101: subsystems with one or two reactions

1. biotin-carboxyl-carrier-protein:carbon-dioxide ligase (ADP-forming)
   Holocarboxylase (biotin covalent bound to Lys residue of apoC) + ATP + Bicarbonate -> ADP + Carboxybiotin-carboxyl-carrier protein + H+ + phosphate  (cytosol)
   Genes: ERR2230101.contigs.RAST.CDS.837 and ERR2230101.contigs.RAST.CDS.835 and unknown gene and ERR2230101.contigs.RAST.CDS.624
Subsystem: Biotin metabolism

1. 4-carboxymuconolactone decarboxylase, EC 4.1.1.44
   2-Carboxy-2,5-dihydro-5-oxofuran-2-acetate + H+ -> 5-Oxo-4,5-dihydrofuran-2-acetate + CO2  (cytosol)
   Genes: ERR2230101.contigs.RAST.CDS.430
Subsystem: Benzoate degradation

1. glutamyl-tRNA reductase, EC 1.2.1.70
   L-Glutamyl-tRNA(Glu) + H+ + NADPH -> L-Glutamate 1-semialdehyde + NADP+ + tRNA (Glu)  (cytosol)
   Genes: ERR2230101.contigs.RAST.CDS.1528
2. Glutamyl-tRNA synthetase, EC 6.1.1.17
   ATP + L-glutamate + tRNA (Glu) -> AMP + L-Glutamyl-tRNA(Glu) + Diphosphate  (cytosol)
   Genes: ERR2230101.contigs.RAST.CDS.1068
Subsystem: tRNA Charging

1. Carboxylic Acid Dissociation, EC 4.2.1.1
   CO2 + H2O <-> H+ + Bicarbonate  (cytosol)
Subsystem: Miscellaneous

1. Isopentenyl-Diphosphate D-Isomerase, EC 5.3.3.2
   Isopentenyl diphosphate <-> Dimethylallyl diphosphate  (cytosol)
Subsystem: Squalene and cholesterol synthesis

1. Inorganic Diphosphatase, EC 3.6.1.1
   H2O + Diphosphate -> H+ + 2 phosphate  (cytosol)
   Genes: ERR2230101.contigs.RAST.CDS.1743
Subsystem: Oxidative phosphorylation

1. L-ribulose-phosphate 4-epimerase, EC 5.1.3.4
   L-Ribulose 5-phosphate <-> D-xylulose 5-phosphate(2-)  (cytosol)
   Genes: ERR2230101.contigs.RAST.CDS.2378
2. xylose isomerase, EC 5.3.1.5
   aldehydo-D-xylose <-> D-xylulose  (cytosol)
   Genes: ERR2230101.contigs.RAST.CDS.1046
Subsystem: Pentose and glucuronate interconversions

1. hydrogen peroxide reductase (thioredoxin), EC 1.11.1.7
   Hydrogen peroxide + Reduced thioredoxin -> 2 H2O + Oxidized thioredoxin  (cytosol)
   Genes: ERR2230101.contigs.RAST.CDS.2216 or ERR2230101.contigs.RAST.CDS.220
Subsystem: ROS detoxification

1. Thioredoxin reductase (EC 1.8.1.9)
   H+ + NADPH + Oxidized thioredoxin <-> NADP+ + Reduced thioredoxin  (cytosol)
   Genes: ERR2230101.contigs.RAST.CDS.2223
Subsystem: Sulfur metabolism